cottewii_gcf (tomstoten/bionetwork_project): Arginine and proline metabolism
Organism: an organism or community that the file does not name
4 reactions.
The model file names no subsystems; reactions are grouped by the subsystem or pathway that their identifiers have in BiGG, VMH, KEGG or MetaCyc, so a group may be only a fragment of its pathway.

- L-Proline → H2O in the cytosol. rxn05776 (EC 3.4.11.5), no gene assigned.
- L-Glutamate5-semialdehyde + H2O + NAD ⇌ NADH + L-Glutamate + 2 H+ in the cytosol. L-Glutamate 5-semialdehyde:NAD+ oxidoreductase (EC 1.2.1.88, 1.5.1.12), no gene assigned.
- H2O + L-Arginine ⇌ Ornithine + Urea in the cytosol. Canavanase (EC 3.5.3.1), no gene assigned.
- H2O + L-Arginine → NH3 + Citrulline in the cytosol. L-Arginine iminohydrolase (EC 3.5.3.6), no gene assigned.